# De Novo Triacylglycerol Biosynthesis TG(18:1(11Z)/24:0/22:5(4Z,7Z,10Z,13Z,16Z)) (SMP0154785)

Organism: Bos taurus
Category: Metabolite Pathway / Metabolic
Propagated by homology from SMP0021773

## Description
A triglyceride (TG, triacylglycerol, TAG, or triacylglyceride) is an ester derived from glycerol and three fatty acids. Triglycerides are the main constituents of body fat in humans and other animals, as well as vegetable fat. They are also present in the blood to enable the bidirectional transference of adipose fat and blood glucose from the liver, and are a major component of human skin oils. (Wikipedia) De novo biosynthesis of triglycerides is also known as the phosphatidic acid pathway, and it is mainly associated with the liver and adipose tissue. All membrane-localized enzymes are coloured dark green in the image. First, dihydroxyacetone phosphate (or glycerone phosphate) from glycolysis is used by the cytosolic enzyme glycerol-3-phosphate dehydrogenase [NAD(+)] to synthesize sn-glycerol 3-phosphate. Second, the mitochondrial outer membrane enzyme glycerol-3-phosphate acyltransferase esterifies an acyl-group to the sn-1 position of sn-glycerol 3-phosphate to form 1-acyl-sn-glycerol 3-phosphate (lysophosphatidic acid or LPA). The next three steps are localized to the endoplasmic reticulum membrane. The enzyme 1-acyl-sn-glycerol-3-phosphate acyltransferase converts LPA into phosphatidic acid (1,2-diacyl-sn-glycerol 3-phosphate) by esterifying an acyl-group to the sn-2 position of the glycerol backbone. Next, magnesium-dependent phosphatidate phosphatase catalyzes the conversion of phosphatidic acid into diacylglycerol. Last, the enzyme diacylglycerol O-acyltransferase synthesizes triacylglycerol from diacylglycerol and a fatty acyl-CoA.

## Proteins
Glycerol-3-phosphate dehydrogenase [NAD(+)], cytoplasmic (GPD1, Q5EA88)

## Metabolites
cis-Vaccenoyl-CoA; Coenzyme A; DG(18:1(11Z)/24:0/0:0); Dihydroxyacetone phosphate; Glycerol 3-phosphate; Hydrogen Ion; LysoPA(18:1(11Z)/0:0); NAD; NADH; Osbondoyl-CoA; PA(18:1(11Z)/24:0); Phosphate; Tetracosanoyl-CoA  ; TG(18:1(11Z)/24:0/22:5(4Z,7Z,10Z,13Z,16Z)); Water

## Reactions among these elements
1. Dihydroxyacetone phosphate + NADH => Glycerol 3-phosphate + NAD; catalysed by Glycerol-3-phosphate dehydrogenase [NAD(+)], cytoplasmic (GPD1)
2. cis-Vaccenoyl-CoA + Glycerol 3-phosphate => Coenzyme A + LysoPA(18:1(11Z)/0:0); catalysed by Glycerol-3-phosphate acyltransferase (GNPAT), glycerol-3-phosphate acyltransferase
3. LysoPA(18:1(11Z)/0:0) + Tetracosanoyl-CoA   => Coenzyme A + PA(18:1(11Z)/24:0); catalysed by 1-Acyl-sn-glycerol-3-phosphate acyltransferase (AGPAT1)
4. PA(18:1(11Z)/24:0) + Water => DG(18:1(11Z)/24:0/0:0) + Phosphate; catalysed by Phosphatidate phosphatase
5. DG(18:1(11Z)/24:0/0:0) + Osbondoyl-CoA => TG(18:1(11Z)/24:0/22:5(4Z,7Z,10Z,13Z,16Z)) + Coenzyme A; catalysed by Diacylglycerol O-acyltransferase

## References
PMID 16305752, PMID 16276094, PMID 11860120, PMID 19393038, PMID 11827942, PMID 12077321